One subsystem of SRR9222417.asm1 (Gibbons-Lab/2021_microbiome_course_data), a genome-scale metabolic model of an organism or community that the file does not name: 26 reactions and 23 genes.
The model file names no subsystems; reactions are grouped by the subsystem or pathway that their identifiers have in BiGG, VMH, KEGG or MetaCyc, so a group may be only a fragment of its pathway.

- D-Alanyl-D-alanine + H2O → 2 D-Alanine in the cytosol. D-alanine-D-alanine dipeptidase (EC 3.4.13.22), encoded by k141_83_95 or k141_91_126 or k141_91_83.
- L-alanine-L-glutamate + H2O → L-Alanine + L-Glutamate in the cytosol. L-alanyl-gamma-L-glutamate peptidase (EC 3.4.13.18), encoded by k141_46_41 or k141_65_18.
- H2O + Two disacharide linked murein units, pentapeptide crosslinked tetrapeptide (A2pm->D-ala) (middle of chain) → Two linked disacharide pentapeptide and tetrapeptide murein units (uncrosslinked, middle of chain) in the periplasm. Murein D,D-endopeptidase (murein5px4p) (periplasm), encoded by k141_83_84 or k141_90_78 or k141_91_126.
- H2O + Three disacharide linked murein units (tetrapeptide crosslinked tetrapeptide (A2pm->D-ala) & tetrapeptide corsslinked tetrapeptide (A2pm->D-ala)) (middle of chain) → Three disacharide linked murein units (tetrapeptide crosslinked tetrapeptide (A2pm->D-ala), one uncrosslinked tetrapaptide) (middle of chain) in the periplasm. Murein D,D-endopeptidase (murein4px4px4p) (periplasm), encoded by k141_83_84 or k141_90_78 or k141_91_126.
- Three disacharide linked murein units (tetrapeptide crosslinked tetrapeptide (A2pm->D-ala), one uncrosslinked tetrapaptide) (middle of chain) → N-Acetyl-D-glucosamine(anhydrous)N-Acetylmuramyl-tetrapeptide + Two disacharide linked murein units, tetrapeptide corsslinked tetrapeptide (A2pm->D-ala) (middle of chain) in the periplasm. Murein lytic transglycosylase (murein4px4p4p) (periplasm), no gene assigned.
- N-Acetyl-D-glucosamine(anhydrous)N-Acetylmuramyl-tetrapeptide + H2O → L-alanine-D-glutamate-meso-2,6-diaminoheptanedioate-D-alanine + N-Acetyl-D-glucosamine(anhydrous)N-Acetylmuramic acid in the periplasm. N-Acetyl-D-glucosamine(anhydrous)N-Acetylmuramyl-tetrapeptide amidase (periplasm), encoded by k141_79_25 or k141_89_20 or k141_90_17.
- L-alanine-D-glutamate-meso-2,6-diaminoheptanedioate-D-alanine [periplasm] + ATP [cytosol] + H2O [cytosol] → L-alanine-D-glutamate-meso-2,6-diaminoheptanedioate-D-alanine [cytosol] + ADP [cytosol] + H+ [cytosol] + Phosphate [cytosol]. Tetrapeptide (LalaDgluMdapDala) transport via ABC system (periplasm), encoded by k141_16_23 or k141_26_10 or (k141_16_23 and k141_26_10 and k141_35_79) or (k141_26_11 and k141_26_9 and k141_60_30) or (k141_26_11 and k141_26_9 and k141_3_25 and k141_60_30).
- L-alanine-D-glutamate-meso-2,6-diaminoheptanedioate-D-alanine + H2O → L-alanine-D-glutamate-meso-2,6-diaminoheptanedioate + D-Alanine in the cytosol. Tetrapeptide L,D-carboxypeptidase, encoded by k141_19_25 or k141_78_44.
- L-alanine-D-glutamate-meso-2,6-diaminoheptanedioate + ATP + UDP-N-acetylmuramate → ADP + H+ + Phosphate + UDP-N-acetylmuramoyl-L-alanyl-D-gamma-glutamyl-meso-2,6-diaminopimelate in the cytosol. UDP-N-acetylmuramate:L-alanyl-gamma-D-glutamyl-meso-diaminopimelate ligase, encoded by k141_8_78.
- L-alanine-D-glutamate-meso-2,6-diaminoheptanedioate-D-alanine + ATP + UDP-N-acetylmuramate → ADP + H+ + Phosphate + UDP-N-acetylmuramoyl-L-alanyl-D-gamma-glutamyl-meso-2,6-diaminopimelate-D-alanine in the cytosol. UDP-N-acetylmuramate:L-alanyl-gamma-D-glutamyl-meso-diaminopimelate-D-alanine ligase, encoded by k141_8_78.
- H2O + UDP-N-acetylmuramoyl-L-alanyl-D-gamma-glutamyl-meso-2,6-diaminopimelate-D-alanine → D-Alanine + UDP-N-acetylmuramoyl-L-alanyl-D-gamma-glutamyl-meso-2,6-diaminopimelate in the cytosol. UDP-N-acetylmuramoyl-L-alanyl-D-gamma-glutamyl-meso-2,6-diaminopimelate-D-alanine L,D-carboxypeptidase, encoded by k141_19_25 or k141_78_44.
- N-Acetyl-D-glucosamine(anhydrous)N-Acetylmuramyl-tetrapeptide [periplasm] + H+ [periplasm] → N-Acetyl-D-glucosamine(anhydrous)N-Acetylmuramyl-tetrapeptide [cytosol] + H+ [cytosol]. GlcNAc-anhMurNAc tetrapeptide transport in via proton symport (periplasm), no gene assigned.
- N-Acetyl-D-glucosamine(anhydrous)N-Acetylmuramyl-tetrapeptide + H2O → D-Alanine + N-Acetyl-D-glucosamine(anhydrous)N-Acetylmuramyl-tripeptide in the cytosol. N-Acetyl-D-glucosamine(anhydrous)N-Acetylmuramyl-tetrapeptide L,D-carboxypeptidase, encoded by k141_19_25 or k141_78_44.
- N-Acetyl-D-glucosamine(anhydrous)N-Acetylmuramyl-tripeptide + H2O → L-alanine-D-glutamate-meso-2,6-diaminoheptanedioate + N-Acetyl-D-glucosamine(anhydrous)N-Acetylmuramic acid in the cytosol. N-Acetyl-D-glucosamine(anhydrous)N-Acetylmuramyl-tripeptide amidase, no gene assigned.
- N-Acetyl-D-glucosamine(anhydrous)N-Acetylmuramic acid + H2O → N-Acetyl-D-glucosamine + 1,6-anhydrous-N-Acetylmuramate in the cytosol. N-Acetyl-D-glucosamine(anhydrous)N-Acetylmuramyl beta -1,4-N-acetylglucosaminidase, no gene assigned.
- N-Acetyl-D-glucosamine + ATP → N-Acetyl-D-glucosamine 6-phosphate + ADP + H+ in the cytosol. N-acetylglucosamine kinase (EC 2.7.1.59), encoded by k141_60_24 or k141_90_9.
- 1,6-anhydrous-N-Acetylmuramate + ATP + H2O → N-acetylmuramate 6-phosphate + ADP + H+ in the cytosol. 1,6-anhydrous-N-Acetylmuramate kinase, no gene assigned.
- N-Acetyl-D-glucosamine(anhydrous)N-Acetylmuramyl-tetrapeptide + H2O → N-Acetyl-D-glucosamine + 1,6-anhydrous-N-Acetylmuramyl-tetrapeptide in the cytosol. N-Acetyl-D-glucosamine(anhydrous)N-Acetylmuramyl-tetrapeptide beta -1,4-N-acetylglucosaminidase, no gene assigned.
- 1,6-anhydrous-N-Acetylmuramyl-tetrapeptide + H2O → D-Alanine + 1,6-anhydrous-N-Acetylmuramyl-tripeptide in the cytosol. Anhydrous-N-Acetylmuramyl-tetrapeptide L,D-carboxypeptidase, encoded by k141_19_25 or k141_78_44.
- 1,6-anhydrous-N-Acetylmuramyl-tripeptide + H2O → L-alanine-D-glutamate-meso-2,6-diaminoheptanedioate + 1,6-anhydrous-N-Acetylmuramate in the cytosol. Anhydrous-N-Acetylmuramyl-tripeptide amidase, no gene assigned.
- H2O + Two disacharide linked murein units, tetrapeptide corsslinked tetrapeptide (A2pm->D-ala) (middle of chain) → Two linked disacharide tetrapeptide murein units (uncrosslinked, middle of chain) in the periplasm. Murein D,D-endopeptidase (murein4px4p) (periplasm), encoded by k141_83_84 or k141_90_78 or k141_91_126.
- Two linked disacharide tetrapeptide murein units (uncrosslinked, middle of chain) → 2 N-Acetyl-D-glucosamine(anhydrous)N-Acetylmuramyl-tetrapeptide in the periplasm. Murein lytic transglycosylase (murein4p4p) (periplasm), no gene assigned.
- H2O + Two disacharide linked murein units, pentapeptide corsslinked tripeptide (A2pm->A2pm) (middle of chain) → Two linked disacharide pentapeptide and tripeptide murein units (uncrosslinked, middle of chain) in the periplasm. Murein L,D-endopeptidase (murein5px3p) (periplasm), encoded by k141_89_13 or k141_90_78.
- Two linked disacharide tetrapeptide and tripeptide murein units (uncrosslinked, middle of chain) → N-Acetyl-D-glucosamine(anhydrous)N-Acetylmuramyl-tripeptide + N-Acetyl-D-glucosamine(anhydrous)N-Acetylmuramyl-tetrapeptide in the periplasm. Murein lytic transglycosylase (murein4p3p) (periplasm), no gene assigned.
- N-Acetyl-D-glucosamine(anhydrous)N-Acetylmuramyl-tripeptide + H2O → L-alanine-D-glutamate-meso-2,6-diaminoheptanedioate + N-Acetyl-D-glucosamine(anhydrous)N-Acetylmuramic acid in the periplasm. N-Acetyl-D-glucosamine(anhydrous)N-Acetylmuramyl-tripeptide amidase (periplasm), encoded by k141_79_25 or k141_89_20 or k141_90_17.
- L-alanine-D-glutamate-meso-2,6-diaminoheptanedioate [periplasm] + ATP [cytosol] + H2O [cytosol] → L-alanine-D-glutamate-meso-2,6-diaminoheptanedioate [cytosol] + ADP [cytosol] + H+ [cytosol] + Phosphate [cytosol]. Tripeptide (LalaDgluMdap) transport via ABC system (periplasm), encoded by k141_16_23 or k141_26_10 or (k141_16_23 and k141_26_10 and k141_35_79) or (k141_26_11 and k141_26_9 and k141_3_25 and k141_60_30).

Genes: k141_16_23, k141_26_10, k141_35_79, k141_26_11, k141_26_9, k141_3_25, k141_60_30, k141_19_25, k141_78_44, k141_60_24, k141_90_9, k141_79_25, k141_89_20, k141_90_17, k141_83_95, k141_91_126, k141_91_83, k141_46_41, k141_65_18, k141_83_84, k141_90_78, k141_89_13, k141_8_78

Subsystem: Murein Recycling